Path2Models BMID000000141436: Nitrotoluene degradation
Organism: Leuconostoc kimchii (strain IMSNU 11154 / KCTC 2386 / IH25)
3 reactions and 1 gene.
The model assigns no subsystems; reactions are grouped by the KEGG pathway of their KEGG reaction, so a group may be only a fragment of its pathway. Arrows are two-way because the pipeline did not curate directions.

- H2O + 2-hydroxylamino-4,6-dinitrotoluene + 2 NAD(+) <-> 2 H(+) + 2 NADH(2-) + 2,4,6-trinitrotoluene in the intracellular. R08042 (EC 1.-.-.-), encoded by LKI_07275. KEGG R08042.
- 2 H(+) + 2 NADH(2-) + 2,4,6-trinitrotoluene <-> 4-hydroxylamino-2,6-dinitrotoluene + H2O + 2 NAD(+) in the intracellular. R08017 (EC 1.-.-.-), encoded by LKI_07275. KEGG R08017.
- 2 H(+) + 2,4,6-trinitrotoluene + 2 NADPH <-> 4-hydroxylamino-2,6-dinitrotoluene + H2O + 2 NADP(+) in the intracellular. R08014 (EC 1.-.-.-, 1.7.1.-), encoded by LKI_07275. KEGG R08014.